# Cardiolipin Biosynthesis CL(18:1(11Z)/22:5(7Z,10Z,13Z,16Z,19Z)/22:5(4Z,7Z,10Z,13Z,16Z)/22:5(7Z,10Z,13Z,16Z,19Z)) (SMP0028835, PW029712)

Organism: Homo sapiens
Category: Metabolic

## Description
Cardiolipin (CL) is an important component of the inner mitochondrial membrane where it constitutes about 20% of the total lipid composition. It is essential for the optimal function of numerous enzymes that are involved in mitochondrial energy metabolism. (Wikipedia) Cardiolipin biosynthesis occurs mainly in the mitochondria, but there also exists an alternative synthesis route for CDP-diacylglycerol that takes place in the endoplasmic reticulum. This second route may supplement this pathway. All membrane-localized enzymes are coloured dark green in the image. First, dihydroxyacetone phosphate (or glycerone phosphate) from glycolysis is used by the cytosolic enzyme glycerol-3-phosphate dehydrogenase [NAD(+)] to synthesize sn-glycerol 3-phosphate. Second, the mitochondrial outer membrane enzyme glycerol-3-phosphate acyltransferase esterifies an acyl-group to the sn-1 position of sn-glycerol 3-phosphate to form 1-acyl-sn-glycerol 3-phosphate (lysophosphatidic acid or LPA). Third, the enzyme 1-acyl-sn-glycerol-3-phosphate acyltransferase converts LPA into phosphatidic acid (PA or 1,2-diacyl-sn-glycerol 3-phosphate) by esterifying an acyl-group to the sn-2 position of the glycerol backbone. PA is then transferred to the inner mitochondrial membrane to continue cardiolipin synthesis. Fourth, magnesium-dependent phosphatidate cytidylyltransferase catalyzes the conversion of PA into CDP-diacylglycerol. Fifth, CDP-diacylglycerol--glycerol-3-phosphate 3-phosphatidyltransferase synthesizes phosphatidylglycerophosphate (PGP). Sixth, phosphatidylglycerophosphatase and protein-tyrosine phosphatase dephosphorylates PGP to form phosphatidylglycerol (PG). Last, cardiolipin synthase catalyzes the synthesis of cardiolipin by transferring a phosphatidyl group from a second CDP-diacylglycerol to PG. It requires a divalent metal cation cofactor.

## Proteins
Phosphatidate cytidylyltransferase 2 (CDS2, O95674); Cardiolipin synthase (CRLS1, Q9UJA2); CDP-diacylglycerol--glycerol-3-phosphate 3-phosphatidyltransferase, mitochondrial (PGS1, Q32NB8); Glycerol-3-phosphate acyltransferase 1, mitochondrial (GPAM, Q9HCL2); Glycerol-3-phosphate dehydrogenase [NAD(+)], cytoplasmic (GPD1, P21695); Phosphatidylglycerophosphatase and protein-tyrosine phosphatase 1 (PTPMT1, Q8WUK0); 1-acyl-sn-glycerol-3-phosphate acyltransferase epsilon (AGPAT5, Q9NUQ2)

## Metabolites
CDP-DG(18:1(11Z)/22:5(7Z,10Z,13Z,16Z,19Z)); CDP-DG(22:5(4Z,7Z,10Z,13Z,16Z)/22:5(7Z,10Z,13Z,16Z,19Z)); CL(18:1(11Z)/22:5(7Z,10Z,13Z,16Z,19Z)/22:5(4Z,7Z,10Z,13Z,16Z)/22:5(7Z,10Z,13Z,16Z,19Z)); Clupanodonoyl-CoA; Coenzyme A; Cytidine monophosphate; Cytidine triphosphate; Dihydroxyacetone phosphate; Glycerol 3-phosphate; Hydrogen Ion; LPA(18:1(11Z)/0:0); NAD; NADH; PA(18:1(11Z)/22:5(7Z,10Z,13Z,16Z,19Z)); PG(18:1(11Z)/22:5(7Z,10Z,13Z,16Z,19Z)); PGP(18:1(11Z)/22:5(7Z,10Z,13Z,16Z,19Z)); Phosphate; Pyrophosphate; Water; cis-Vaccenoyl-CoA

## Reactions and transport
1. NADH + Dihydroxyacetone phosphate + Hydrogen Ion => NAD + Glycerol 3-phosphate; enzyme: Glycerol-3-phosphate dehydrogenase [NAD(+)], cytoplasmic (GPD1)
2. Glycerol 3-phosphate + cis-Vaccenoyl-CoA => Coenzyme A + LPA(18:1(11Z)/0:0); enzyme: Glycerol-3-phosphate acyltransferase 1, mitochondrial (GPAM)
3. Clupanodonoyl-CoA + LPA(18:1(11Z)/0:0) => Coenzyme A + PA(18:1(11Z)/22:5(7Z,10Z,13Z,16Z,19Z)); enzyme: 1-acyl-sn-glycerol-3-phosphate acyltransferase epsilon (AGPAT5)
4. Cytidine triphosphate + PA(18:1(11Z)/22:5(7Z,10Z,13Z,16Z,19Z)) => CDP-DG(18:1(11Z)/22:5(7Z,10Z,13Z,16Z,19Z)) + Pyrophosphate; enzyme: Phosphatidate cytidylyltransferase 2 (CDS2); EC 2.7.7.41
5. CDP-DG(18:1(11Z)/22:5(7Z,10Z,13Z,16Z,19Z)) + Glycerol 3-phosphate => Cytidine monophosphate + PGP(18:1(11Z)/22:5(7Z,10Z,13Z,16Z,19Z)); enzyme: CDP-diacylglycerol--glycerol-3-phosphate 3-phosphatidyltransferase, mitochondrial (PGS1); EC 2.7.8.5
6. Water + PGP(18:1(11Z)/22:5(7Z,10Z,13Z,16Z,19Z)) => Phosphate + PG(18:1(11Z)/22:5(7Z,10Z,13Z,16Z,19Z)); enzyme: Phosphatidylglycerophosphatase and protein-tyrosine phosphatase 1 (PTPMT1)
7. CDP-DG(22:5(4Z,7Z,10Z,13Z,16Z)/22:5(7Z,10Z,13Z,16Z,19Z)) + PG(18:1(11Z)/22:5(7Z,10Z,13Z,16Z,19Z)) => Cytidine monophosphate + CL(18:1(11Z)/22:5(7Z,10Z,13Z,16Z,19Z)/22:5(4Z,7Z,10Z,13Z,16Z)/22:5(7Z,10Z,13Z,16Z,19Z)); enzyme: Cardiolipin synthase (CRLS1)

## Linked pathways
Glycolysis via Dihydroxyacetone phosphate

## References
PMID 16678169, PMID 21173190, PMID 22409430, PMID 18238778, PMID 16460752, PMID 24549054, PMID 7772607, PMID 14702039, PMID 17974005